Pathway: Histidine metabolism - Streptomyces sp. WP-1
KEGG pathway strw00340
Organism: Streptomyces sp. WP-1 (Prokaryotes > Bacteria > Actinomycetota > Streptomyces)
Derived from the reference map by orthology, which does not show that the pathway is active here.
Only part of this genome's gene assignments is listed here.
Class: Metabolism > Amino acid metabolism

Histidine biosynthesis, PRPP => histidine (module M00026, complete in this genome):
(1) 5-Phospho-alpha-D-ribose 1-diphosphate <=> 1-(5-Phospho-D-ribosyl)-ATP. 1-(5-Phospho-D-ribosyl)-ATP + Diphosphate <=> ATP + 5-Phospho-alpha-D-ribose 1-diphosphate (R01071, EC 2.4.2.17). Catalysed by ATP phosphoribosyltransferase: hisG (QHG49_29030).
(2) 1-(5-Phospho-D-ribosyl)-ATP => Phosphoribosyl-AMP. Reaction R04035.
(3) Phosphoribosyl-AMP => 5-(5-Phospho-D-ribosylaminoformimino)-1-(5-phosphoribosyl)-imidazole-4-carboxamide. Phosphoribosyl-AMP + H2O <=> 5-(5-Phospho-D-ribosylaminoformimino)-1-(5-phosphoribosyl)-imidazole-4-carboxamide (R04037, EC 3.5.4.19). Catalysed by phosphoribosyl-AMP cyclohydrolase: hisI (QHG49_25960).
(4) 5-(5-Phospho-D-ribosylaminoformimino)-1-(5-phosphoribosyl)-imidazole-4-carboxamide => N-(5'-Phospho-D-1'-ribulosylformimino)-5-amino-1-(5''-phospho-D-ribosyl)-4-imidazolecarboxamide. Reaction R04640.
(5) N-(5'-Phospho-D-1'-ribulosylformimino)-5-amino-1-(5''-phospho-D-ribosyl)-4-imidazolecarboxamide => D-erythro-1-(Imidazol-4-yl)glycerol 3-phosphate. N-(5'-Phospho-D-1'-ribulosylformimino)-5-amino-1-(5''-phospho-D-ribosyl)-4-imidazolecarboxamide + L-Glutamine <=> D-erythro-1-(Imidazol-4-yl)glycerol 3-phosphate + 1-(5'-Phosphoribosyl)-5-amino-4-imidazolecarboxamide + L-Glutamate (R04558, EC 4.3.2.10). Catalysed by imidazole glycerol-phosphate synthase subunit HisF: hisF (QHG49_25935); imidazole glycerol-phosphate synthase subunit HisH: hisH (QHG49_25920).
(6) D-erythro-1-(Imidazol-4-yl)glycerol 3-phosphate => 3-(Imidazol-4-yl)-2-oxopropyl phosphate. D-erythro-1-(Imidazol-4-yl)glycerol 3-phosphate <=> 3-(Imidazol-4-yl)-2-oxopropyl phosphate + H2O (R03457, EC 4.2.1.19). Catalysed by imidazoleglycerol-phosphate dehydratase: hisB (QHG49_25910).
(7) 3-(Imidazol-4-yl)-2-oxopropyl phosphate <=> L-Histidinol phosphate. Reaction R03243.
(8) L-Histidinol phosphate => L-Histidinol. L-Histidinol phosphate + H2O <=> L-Histidinol + Orthophosphate (R03013, EC 3.1.3.15). Catalysed by histidinol-phosphatase: hisN (QHG49_12530).
(9) L-Histidinol => L-Histidinal. L-Histidinol + NAD+ <=> L-Histidinal + NADH + H+ (R03012, EC 1.1.1.23). Catalysed by histidinol dehydrogenase: hisD (QHG49_25900).
(10) L-Histidinal => L-Histidine. L-Histidinal + H2O + NAD+ <=> L-Histidine + NADH + H+ (R01163, EC 1.1.1.23). Catalysed by histidinol dehydrogenase: hisD.

Ergothioneine biosynthesis, bacteria, histidine => ergothioneine (module M01062, partly present):
(1) L-Glutamate + L-Cysteine => gamma-L-Glutamyl-L-cysteine. ATP + L-Glutamate + L-Cysteine <=> ADP + Orthophosphate + gamma-L-Glutamyl-L-cysteine (R00894, EC 6.3.2.2). Catalysed by glutamate---cysteine ligase: egtA (QHG49_04295).
(2) New starting compound: L-Histidine => Hercynine. L-Histidine + 3 S-Adenosyl-L-methionine + H+ <=> Hercynine + 3 S-Adenosyl-L-homocysteine (R01169, EC 2.1.1.44). Catalysed by L-histidine Nalpha-methyltransferase: egtD (QHG49_04310).
(3) gamma-L-Glutamyl-L-cysteine + Hercynine => gamma-L-Glutamyl-S-(hercyn-2-yl)-L-cysteine S-oxide. Hercynine + gamma-L-Glutamyl-L-cysteine + Oxygen <=> gamma-L-Glutamyl-S-(hercyn-2-yl)-L-cysteine S-oxide + H2O (R11013, EC 1.14.99.50). Catalysed by gamma-glutamyl hercynylcysteine S-oxide synthase: egtB (QHG49_04300).
(4) gamma-L-Glutamyl-S-(hercyn-2-yl)-L-cysteine S-oxide => S-(Hercyn-2-yl)-L-cysteine S-oxide. gamma-L-Glutamyl-S-(hercyn-2-yl)-L-cysteine S-oxide + H2O <=> S-(Hercyn-2-yl)-L-cysteine S-oxide + L-Glutamate (R11021, EC 3.5.1.118). Catalysed by gamma-glutamyl hercynylcysteine S-oxide hydrolase: egtC (QHG49_04305).
(5) S-(Hercyn-2-yl)-L-cysteine S-oxide => Ergothioneine. Reaction R11023.

Further reactions:
L-Histidine => Urocanate. L-Histidine <=> Urocanate + Ammonia (R01168, EC 4.3.1.3). Catalysed by histidine ammonia-lyase: hutH (QHG49_13590).
4-Imidazolone-5-propanoate => N-Formimino-L-glutamate. 4-Imidazolone-5-propanoate + H2O <=> N-Formimino-L-glutamate (R02288, EC 3.5.2.7). Catalysed by imidazolonepropionase: hutI (QHG49_21075).
Imidazole-4-acetaldehyde => Imidazole-4-acetate. Imidazole-4-acetaldehyde + NAD+ + H2O <=> Imidazole-4-acetate + NADH + H+ (R04065, EC 1.2.1.3). Catalysed by aldehyde dehydrogenase (NAD+): QHG49_24480.

Modules complete in this genome:
Histidine biosynthesis, PRPP => histidine (M00026)
